Glutamate metabolism in Bacillus cereus BAG3X2 2
Subsystem of AGORA2 Bacillus cereus BAG3X2 2, a genome-scale metabolic model of Bacillus cereus BAG3X2 2, version 2.01. It holds 16 reactions and 27 genes.

- 1-Pyrroline-5-carboxylate + 2 H2O + NAD+ → L-glutamate + H+ + NADH in the cytosol. 1-pyrroline-5-carboxylate dehydrogenase (EC 1.5.1.12), encoded by IE5_RS01305.
- ATP + L-glutamate + H+ ⇌ ADP + L-Glutamyl 1-phosphate in the cytosol. ATP:L-glutamate 1-phosphotransferase, encoded by IE5_RS25120 or WP_001036350.1.
- ATP + L-glutamate + Ammonium → ADP + L-glutamine + H+ + phosphate in the cytosol. Glutamine Synthetase (EC 6.3.1.2), encoded by 1053184.3.3599_18.peg.
- D-Glutamyl-peptide + L-glutamine ⇌ 5-L-Glutamyl-D-glutamyl-peptide + Ammonium in the cytosol. L-Glutamine:D-glutamyl-peptide 5-glutamyltransferase, encoded by IE5_RS19390 or WP_000635342.1.
- L-glutamine + H2O → L-glutamate + Ammonium in the cytosol. glutaminase (EC 1.4.1.13, 1.4.7.1, 3.5.1.2, 3.5.1.38, 4.3.3.6, 6.3.4.2, 6.3.5.2, 6.3.5.4, 6.3.5.5), encoded by 1053184.3.352.peg.
- L-glutamate + H+ → 4-Aminobutanoate + CO2 in the cytosol. Glutamate Decarboxylase (EC 4.1.1.15), encoded by (WP_001135435.1 or IE5_RS12140) or (WP_000084904.1 or WP_001075296.1 or IE5_RS19385).
- 4-Aminobutanoate + 2-Oxoglutarate → L-glutamate + Succinic semialdehyde in the cytosol. 4-aminobutyrate transaminase (EC 2.6.1.19), encoded by IE5_RS01380.
- L-glutamate + H2O + NAD+ → 2-Oxoglutarate + H+ + NADH + Ammonium in the cytosol. glutamate dehydrogenase (NAD) (EC 1.4.1.4), encoded by 1053184.3.1381_6.peg.
- 2-Oxoglutarate + D-alanine ⇌ D-Glutamate + Pyruvate in the cytosol. D-alanine transaminase (EC 2.6.1.21), encoded by (IE5_RS25615 or IE5_RS10455) or (WP_000648368.1 or WP_000312924.1).
- D-Glutamate ⇌ 5-Oxo-D-proline + H2O in the cytosol. D-Glutamate hydro-lyase (cyclizing), encoded by WP_000621701.1 or IE5_RS21800.
- D-Glutamate + H2O + O2 → 2-Oxoglutarate + Hydrogen peroxide + Ammonium in the cytosol. D-Glutamate(D-aspartate):oxygen oxidoreductase (deaminating), encoded by WP_001215267.1.
- L-glutamate + H2O + NADP+ ⇌ 2-Oxoglutarate + H+ + NADPH + Ammonium in the cytosol. glutamate dehydrogenase (NADP) (EC 1.4.1.4), encoded by 1053184.3.1381_2.peg.
- 2 L-glutamate + NADP+ ⇌ 2-Oxoglutarate + L-glutamine + H+ + NADPH in the cytosol. L-Glutamate:NADP+ oxidoreductase (transaminating) (EC 1.4.1.13), encoded by unknown gene and (IE5_RS02145 or IE5_RS13300).
- 2-Oxoglutarate + L-glutamine + H+ + NADH → 2 L-glutamate + NAD+ in the cytosol. glutamate synthase (NADH2) (EC 1.4.1.13), encoded by 1053184.3.384_1.peg.
- D-Glutamate ⇌ L-glutamate in the cytosol. glutamate racemase (EC 5.1.1.3), encoded by 1053184.3.4391.peg or 1053184.3.697.peg.
- L-Glutamate 5-semialdehyde + H2O + NAD+ → L-glutamate + 2 H+ + NADH in the cytosol. 1-pyrroline-5-carboxylate dehydrogenase (EC 1.5.1.12), encoded by IE5_RS01305.

Genes: IE5_RS01380, IE5_RS25615, IE5_RS10455, WP_000648368.1, WP_000312924.1, IE5_RS25120, WP_001036350.1, 1053184.3.3599_18.peg, WP_001135435.1, IE5_RS12140, WP_000084904.1, WP_001075296.1, IE5_RS19385, 1053184.3.1381_6.peg, 1053184.3.1381_2.peg, IE5_RS19390, WP_000635342.1, WP_000621701.1, IE5_RS21800, 1053184.3.352.peg, WP_001215267.1, IE5_RS02145, IE5_RS13300, 1053184.3.4391.peg, 1053184.3.697.peg, 1053184.3.384_1.peg, IE5_RS01305